# Cardiolipin Biosynthesis CL(18:1(9Z)/16:0/16:1(9Z)/16:1(9Z)) (SMP0214070)

Organism: Homo sapiens
Category: Metabolite Pathway / Metabolic

## Reactions among these elements
1. Cytidine triphosphate + PA(18:1(9Z)/16:0) => Pyrophosphate + CDP-DG(18:1(9Z)/16:0); catalysed by Phosphatidate cytidylyltransferase 2 (CDS2)
2. Dihydroxyacetone phosphate + NADH => Glycerol 3-phosphate + NAD; catalysed by Glycerol-3-phosphate dehydrogenase [NAD(+)], cytoplasmic (GPD1)
3. CDP-DG(18:1(9Z)/16:0) + Glycerol 3-phosphate => PGP(18:1(9Z)/16:0) + Cytidine monophosphate; catalysed by CDP-diacylglycerol--glycerol-3-phosphate 3-phosphatidyltransferase, mitochondrial (PGS1)
4. Oleoyl-CoA + Glycerol 3-phosphate => Coenzyme A + LysoPA(18:1(9Z)/0:0); catalysed by Glycerol-3-phosphate acyltransferase (GPAM), glycerol-3-phosphate acyltransferase

## Proteins
Glycerol-3-phosphate dehydrogenase [NAD(+)], cytoplasmic (GPD1, P21695); 1-Acyl-sn-glycerol-3-phosphate acyltransferase epsilon (AGPAT5, Q9NUQ2); Phosphatidate cytidylyltransferase 2 (CDS2, O95674); CDP-diacylglycerol--glycerol-3-phosphate 3-phosphatidyltransferase, mitochondrial (PGS1, Q32NB8); Phosphatidylglycerophosphatase and protein-tyrosine phosphatase 1 (PTPMT1, Q8WUK0); Cardiolipin synthase (CRLS1, Q9UJA2); Glycerol-3-phosphate acyltransferase

## Genes in the diagram
GPAM

## Metabolites
CDP-DG(16:1(9Z)/16:1(9Z)); CDP-DG(18:1(9Z)/16:0); Coenzyme A; Cytidine monophosphate; Cytidine triphosphate; Dihydroxyacetone phosphate; Glycerol 3-phosphate; Hydrogen Ion; LysoPA(18:1(9Z)/0:0); NAD; NADH; Oleoyl-CoA; PA(18:1(9Z)/16:0); PG(16:0/16:0); PGP(18:1(9Z)/16:0); Phosphate; Pyrophosphate; Water

## Summary
Cardiolipin (CL) is an important component of the inner mitochondrial membrane where it constitutes about 20% of the total lipid composition. It is essential for the optimal function of numerous enzymes that are involved in mitochondrial energy metabolism (Wikipedia). Cardiolipin biosynthesis occurs mainly in the mitochondria, but there also exists an alternative synthesis route for CDP-diacylglycerol that takes place in the endoplasmic reticulum. This second route may supplement this pathway. All membrane-localized enzymes are coloured dark green in the image. First, dihydroxyacetone phosphate (or glycerone phosphate) from glycolysis is used by the cytosolic enzyme glycerol-3-phosphate dehydrogenase [NAD(+)] to synthesize sn-glycerol 3-phosphate. Second, the mitochondrial outer membrane enzyme glycerol-3-phosphate acyltransferase esterifies an acyl-group to the sn-1 position of sn-glycerol 3-phosphate to form 1-acyl-sn-glycerol 3-phosphate (lysophosphatidic acid or LPA). Third, the enzyme 1-acyl-sn-glycerol-3-phosphate acyltransferase converts LPA into phosphatidic acid (PA or 1,2-diacyl-sn-glycerol 3-phosphate) by esterifying an acyl-group to the sn-2 position of the glycerol backbone. PA is then transferred to the inner mitochondrial membrane to continue cardiolipin synthesis. Fourth, magnesium-dependent phosphatidate cytidylyltransferase catalyzes the conversion of PA into CDP-diacylglycerol. Fifth, CDP-diacylglycerol--glycerol-3-phosphate 3-phosphatidyltransferase synthesizes phosphatidylglycerophosphate (PGP). Sixth, phosphatidylglycerophosphatase and protein-tyrosine phosphatase dephosphorylates PGP to form phosphatidylglycerol (PG). Last, cardiolipin synthase catalyzes the synthesis of cardiolipin by transferring a phosphatidyl group from a second CDP-diacylglycerol to PG. It requires a divalent metal cation cofactor.

## References
PMID 16678169, PMID 21173190, PMID 22409430, PMID 18238778, PMID 16460752, PMID 24549054, PMID 7772607, PMID 14702039, PMID 17974005